Phenylalanine, tyrosine and tryptophan biosynthesis in Homo sapiens
Subsystem of blankName (saracardoso/Metabolic_Models), a genome-scale metabolic model of Homo sapiens. It holds 106 reactions and 109 genes.

- O2 + phenylalanine + tetrahydrobiopterin → dihydrobiopterin + H2O + tyrosine in the cytosol. MAR03940 (EC 1.14.16.1), encoded by PAH. PMID 3298976, 4074362. Closed in the default model.
- O2 + tetrahydrobiopterin + tyrosine → dihydrobiopterin + H2O + L-dopa in the cytosol. MAR06728 (EC 1.14.16.2), encoded by TH. Closed in the default model.
- L-dopa + SAM → 3-O-methyldopa + H+ + SAH in the cytosol. MAR06730 (EC 2.1.1.6), encoded by COMT or LRRC51 or TOMT. PMID 12075857. Closed in the default model.
- H+ + L-dopa → CO2 + dopamine in the cytosol. MAR06731 (EC 4.1.1.28), encoded by DDC.
- H2O + salsolinol ⇌ acetaldehyde + dopamine in the cytosol. MAR06734, no gene assigned. PMID 8891913, 10556560, 8891913, 10556560, 8891913, 10556560.
- 3-methoxytyramine + acetaldehyde → H2O + N-methylsalsolinol in the cytosol. MAR06765, no gene assigned. PMID 8891913, 10556560, 8891913, 8891913, 10556560, 10556560. Closed in the default model.
- ascorbate + dopamine + O2 → dehydroascorbic acid + H2O + noradrenaline in the cytosol. MAR06741 (EC 1.14.17.1), encoded by DBH. Closed in the default model.
- 4,6,7-trihydroxy-1,2,3,4-tetrahydroisoquinoline + H2O ⇌ formaldehyde + noradrenaline in the cytosol. MAR06742, no gene assigned. PMID 8891913.
- noradrenaline + SAM → adrenaline + H+ + SAH in the cytosol. MAR06743 (EC 2.1.1.28), encoded by PNMT.
- adrenaline + H2O + O2 → 3,4-dihydroxymandelaldehyde + H2O2 + methylamine in the cytosol. MAR06745 (EC 1.4.3.4), encoded by MAOB or MAOA. Closed in the default model.
- 3,4-dihydroxymandelaldehyde + H2O + NAD+ → 3,4-dihydroxymandelate + 2 H+ + NADH in the cytosol. MAR06753 (EC 1.2.1.5), encoded by ALDH3B1 or ALDH3A1 or ALDH3B2 or ALDH1A3. PMID 10424772, 11958479, 3466164.
- 3,4-dihydroxymandelate + SAM → H+ + SAH + vanillylmandelate in the cytosol. MAR06755 (EC 2.1.1.6), encoded by COMT or LRRC51 or TOMT. Closed in the default model.
- 3,4-dihydroxymandelaldehyde + H2O + NADP+ → 3,4-dihydroxymandelate + 2 H+ + NADPH in the cytosol. MAR06754 (EC 1.2.1.5), encoded by ALDH3B1 or ALDH3A1 or ALDH3B2 or ALDH1A3. PMID 11790142, 12604221. Closed in the default model.
- 3,4-dihydroxymandelaldehyde + H+ + NADH ⇌ 3,4-dihydroxyphenylethyleneglycol + NAD+ in the cytosol. MAR06756 (EC 1.1.1.1), encoded by ADHFE1 or ADH6 or ADH1A or ADH7 or ADH1B or ADH5 or ADH4 or ADH1C.
- adrenaline + SAM → H+ + L-metanephrine + SAH in the cytosol. MAR06746 (EC 2.1.1.6), encoded by COMT or LRRC51 or TOMT.
- H2O + L-metanephrine + O2 → 3-methoxy-4-hydroxyphenylglycolaldehyde + H2O2 + methylamine in the cytosol. MAR06747 (EC 1.4.3.4), encoded by MAOB or MAOA.
- 3-methoxy-4-hydroxyphenylglycolaldehyde + H2O + NAD+ → 2 H+ + NADH + vanillylmandelate in the cytosol. MAR06748 (EC 1.2.1.5), encoded by ALDH3B1 or ALDH3A1 or ALDH3B2 or ALDH1A3. PMID 17379813, 18621017. Closed in the default model.
- 3-methoxy-4-hydroxyphenylglycolaldehyde + H2O + NADP+ → 2 H+ + NADPH + vanillylmandelate in the cytosol. MAR06749 (EC 1.2.1.5), encoded by ALDH3B1 or ALDH3A1 or ALDH3B2 or ALDH1A3. PMID 17379813, 18621017.
- noradrenaline + SAM → H+ + normetanephrine + SAH in the cytosol. MAR06750 (EC 2.1.1.6), encoded by COMT or LRRC51 or TOMT.
- H2O + normetanephrine + O2 → 3-methoxy-4-hydroxyphenylglycolaldehyde + H+ + H2O2 + NH3 in the cytosol. MAR06751 (EC 1.4.3.4), encoded by MAOB or MAOA. Closed in the default model.
- H2O + noradrenaline + O2 → 3,4-dihydroxymandelaldehyde + H+ + H2O2 + NH3 in the cytosol. MAR06752 (EC 1.4.3.4), encoded by MAOB or MAOA.
- dopamine + H2O + O2 → 3,4-dihydroxyphenylacetaldehyde + H+ + H2O2 + NH3 in the cytosol. MAR06758 (EC 1.4.3.4, 1.4.3.6, 1.4.3.21, 1.4.3.22), encoded by AOC1 or MAOB or AOC3 or AOC2 or MAOA.
- 3,4-dihydroxyphenylacetaldehyde + H2O + NAD+ → 3,4-dihydroxyphenylacetate + 2 H+ + NADH in the cytosol. MAR06760 (EC 1.2.1.5), encoded by ALDH3B1 or ALDH3A1 or ALDH3B2 or ALDH1A3. Closed in the default model.
- 3,4-dihydroxyphenylacetate + SAM → H+ + homovanillate + SAH in the cytosol. MAR06762 (EC 2.1.1.6), encoded by COMT or LRRC51 or TOMT.
- 3,4-dihydroxyphenylacetaldehyde + H2O + NADP+ → 3,4-dihydroxyphenylacetate + 2 H+ + NADPH in the cytosol. MAR06761 (EC 1.2.1.5), encoded by ALDH3B1 or ALDH3A1 or ALDH3B2 or ALDH1A3.
- dopamine + SAM → 3-methoxytyramine + H+ + SAH in the cytosol. MAR06763 (EC 2.1.1.6), encoded by COMT or LRRC51 or TOMT.
- 3-methoxytyramine + H2O + O2 → 3-methoxy-4-hydroxyphenylacetaldehyde + H+ + H2O2 + NH3 in the cytosol. MAR06764 (EC 1.4.3.4), encoded by MAOB or MAOA. Closed in the default model.
- 3-methoxy-4-hydroxyphenylacetaldehyde + H2O + NAD+ → 2 H+ + homovanillate + NADH in the cytosol. MAR06766 (EC 1.2.1.5), encoded by ALDH3B1 or ALDH3A1 or ALDH3B2 or ALDH1A3. PMID 17379813, 18621017. Closed in the default model.
- 3-methoxy-4-hydroxyphenylacetaldehyde + H2O + NADP+ → 2 H+ + homovanillate + NADPH in the cytosol. MAR06767 (EC 1.2.1.5), encoded by ALDH3B1 or ALDH3A1 or ALDH3B2 or ALDH1A3. PMID 1898068. Closed in the default model.
- dopamine + H2O2 → dopamine-O-quinone + 2 H2O in the cytosol. MAR06808 (EC 1.11.1.7), encoded by PRDX6 or EPX or PXDN or PXDNL or LPO. PMID 9164836. Closed in the default model.
- dopamine-O-quinone + H2O2 → dopaminochrome + H+ + 2 H2O in the cytosol. MAR06813 (EC 1.11.1.7, 1.11.1.8, 1.11.2.2), encoded by MPO or TPO or PRDX6 or EPX or LPO. Closed in the default model.
- dopaminochrome + H+ + NADPH → leukoaminochrome + NADP+ in the cytosol. MAR06817 (EC 1.6.5.5), encoded by CRYZ. PMID 9164836. Closed in the default model.
- 2 H+ + O2 + tyrosine → H2O + L-dopa in the cytosol. MAR06729 (EC 1.14.18.1), encoded by TYR. Closed in the default model.
- AKG + tyrosine → 4-hydroxyphenylpyruvate + glutamate in the cytosol. MAR06768 (EC 2.6.1.1, 2.6.1.5, 2.6.1.57), encoded by GOT1 or GOT2 or TAT. PMID 15865, 3207426, 4396841, 7719646, 7999802.
- 4-hydroxyphenylpyruvate + O2 → CO2 + homogentisate in the cytosol. MAR06772 (EC 1.13.11.27), encoded by HPD. PMID 2014797, 3037254, 4627454. Closed in the default model.
- homogentisate + O2 → 4-maleylacetoacetate + H+ in the cytosol. MAR06774 (EC 1.13.11.5), encoded by HGD. PMID 7705358, 9244427.
- 4-maleylacetoacetate → fumarylacetoacetate in the cytosol. MAR06776 (EC 5.2.1.2), encoded by GSTZ1.
- fumarylacetoacetate + H2O → acetoacetate + fumarate + H+ in the cytosol. MAR06778 (EC 3.7.1.2), encoded by FAH. PMID 8364576.
- 4-hydroxyphenylpyruvate + H+ + NADH → 4-hydroxyphenyllactate + NAD+ in the cytosol. MAR06782 (EC 1.1.1.222, 1.1.1.237), no gene assigned. Closed in the default model.
- 4-hydroxyphenyllactate → 4-coumarate + H2O in the cytosol. MAR06783, no gene assigned.
- 4-coumarate + ATP + CoA → 4-coumaroyl-CoA + AMP + PPi in the cytosol. MAR06784 (EC 6.2.1.12), no gene assigned.
- 4-coumaroyl-CoA + CoA + H2O + NAD+ → 4-hydroxybenzoyl-CoA + acetyl-CoA + H+ + NADH in the cytosol. MAR06785, no gene assigned.
- 4-hydroxybenzoyl-CoA + H2O → 4-hydroxybenzoate + CoA + H+ in the cytosol. MAR06786 (EC 3.1.2.23), no gene assigned.
- 4-hydroxy-2-quinolinecarboxylic acid + glutamate + H2O ⇌ AKG + kynurenine in the cytosol. MAR04222 (EC 2.6.1.7), encoded by AADAT or KYAT3 or KYAT1. PMID 10756023, 10756023.
- 3-hydroxy-L-kynurenine + AKG → 4-(2-amino-3-hydroxyphenyl)-2,4-dioxobutanoate + glutamate in the cytosol. MAR04244 (EC 2.6.1.7), encoded by AADAT or KYAT3 or KYAT1. PMID 1017797. Closed in the default model.
- 4-(2-amino-3-hydroxyphenyl)-2,4-dioxobutanoate → H2O + xanthurenate in the cytosol. MAR04245, no gene assigned. PMID 18124509, 6027578. Closed in the default model.
- 3-hydroxy-L-kynurenine + AKG ⇌ glutamate + H2O + xanthurenate in the cytosol. MAR04246 (EC 2.6.1.7), encoded by AADAT or KYAT3 or KYAT1. PMID 10559215, 8908429.
- AKG + phenylalanine ⇌ glutamate + phenylpyruvate in the cytosol. MAR06725 (EC 2.6.1.1, 2.6.1.5, 2.6.1.57), encoded by GOT1 or GOT2 or TAT.
- O2 + phenylpyruvate → 2-hydroxyphenylacetate + CO2 in the cytosol. MAR06726 (EC 1.13.11.27), encoded by HPD.
- H2O + kynurenine → alanine + anthranilate + H+ in the cytosol. MAR04224 (EC 3.7.1.3), encoded by KYNU. PMID 12850267, 2243296, 2732805, 377059, 501446, 6027578, 6466295. Closed in the default model.
- 2 H+ + kynurenine + UDP-glucuronate → 3-hydroxykynurenine-O-beta-D-glucoside + UDP in the cytosol. MAR06720, no gene assigned.
- 3-hydroxykynurenine-O-beta-D-glucoside + NADH → 4-(2-amino-3-hydroxyphenyl)-4-oxobutanoic acid-O-glucoside + NAD+ + NH3 in the cytosol. MAR06721 (EC 3.5.4.-), no gene assigned. PMID 10409626.
- H2O + O2 + tyrosine → 4-hydroxyphenylpyruvate + H+ + H2O2 + NH3 in the cytosol. MAR06770 (EC 1.4.3.2), encoded by IL4I1. PMID 15865, 3207426, 4396841, 7719646, 7999802. Closed in the default model.
- H+ + tyrosine → CO2 + tyramine in the cytosol. MAR06787 (EC 4.1.1.28), encoded by DDC.
- H2O + O2 + tyramine → 4-hydroxyphenylacetaldehyde + H+ + H2O2 + NH3 in the cytosol. MAR06789 (EC 1.4.3.4, 1.4.3.21), encoded by AOC1 or MAOB or AOC3 or AOC2 or MAOA.
- 4-hydroxyphenylacetaldehyde + H2O + NAD+ → 4-hydroxyphenylacetate + 2 H+ + NADH in the cytosol. MAR06790 (EC 1.2.1.5), encoded by ALDH3B1 or ALDH3A1 or ALDH3B2 or ALDH1A3. Closed in the default model.
- 4-hydroxyphenylacetaldehyde + H2O + NADP+ → 4-hydroxyphenylacetate + 2 H+ + NADPH in the cytosol. MAR06791 (EC 1.2.1.5), encoded by ALDH3B1 or ALDH3A1 or ALDH3B2 or ALDH1A3.
- O2 + tyrosine → H2O + L-dopaquinone in the cytosol. MAR06874 (EC 1.14.18.1), encoded by TYR. Closed in the default model.
- 2-carboxy-2,3-dihydro-5,6-dihydroxyindole + L-dopaquinone → L-dopa + L-dopachrome in the cytosol. MAR06876, no gene assigned. PMID 11744399. Closed in the default model.
- L-dopachrome → 5,6-dihydroxyindole-2-carboxylate in the cytosol. MAR06888 (EC 5.3.3.12), encoded by DCT. Closed in the default model.
- O2 + tryptophan → L-formylkynurenine in the cytosol. MAR04214 (EC 1.13.11.11, 1.13.11.52), encoded by IDO1 or TDO2 or IDO2. PMID 10564724, 446865, 7514170.
- H2O + L-formylkynurenine → formate + H+ + kynurenine in the cytosol. MAR04216 (EC 3.5.1.49, 3.5.1.9), encoded by AFMID.
- H2O + L-formylkynurenine → alanine + formylanthranilate + H+ in the cytosol. MAR04218 (EC 3.7.1.3), encoded by KYNU. PMID 11354681, 162555, 17334708, 1772066.
- formylanthranilate + H2O → anthranilate + formate + H+ in the cytosol. MAR04219 (EC 3.5.1.9), encoded by AFMID. PMID 4140137, 4190298.
- 3-hydroxy-L-kynurenine + H2O + NADP+ → H+ + kynurenine + NADPH + O2 in the cytosol. MAR04220 (EC 1.14.13.9), encoded by KMO. Closed in the default model.
- 3-hydroxy-L-kynurenine + H2O → 3-hydroxyanthranilate + alanine in the cytosol. MAR04225 (EC 3.7.1.3), encoded by KYNU.
- 2-amino-3-carboxymuconate semialdehyde + H+ → 2-aminomuconate semialdehyde + CO2 in the cytosol. MAR04231 (EC 4.1.1.45), encoded by ACMSD. PMID 12140278.
- 2-aminomuconate semialdehyde ⇌ H+ + H2O + picolinic acid in the cytosol. MAR04232, no gene assigned. PMID 9291104.
- 2-aminomuconate semialdehyde + H2O + NAD+ → 2-aminomuconate + 2 H+ + NADH in the cytosol. MAR04233 (EC 1.2.1.32), no gene assigned. Closed in the default model.
- 2-aminomuconate + H2O + NADPH → 2-oxoadipate + NADP+ + NH3 in the cytosol. MAR04235 (EC 1.5.1.-), no gene assigned. Closed in the default model.
- glutaryl-CoA + H+ + ubiquinone → CO2 + crotonyl-CoA + ubiquinol in the mitochondria. MAR04242 (EC 1.3.8.6), encoded by GCDH. PMID 3081514.
- FAD + glutaryl-CoA + H+ → CO2 + crotonyl-CoA + FADH2 in the mitochondria. MAR04243 (EC 1.3.8.6), encoded by GCDH.
- H+ + tryptophan → CO2 + tryptamine in the cytosol. MAR06707 (EC 4.1.1.28), encoded by DDC.
- H2O + O2 + tryptamine → H+ + H2O2 + indole-3-acetaldehyde + NH3 in the cytosol. MAR06713 (EC 1.4.3.4, 1.4.3.22), encoded by AOC1 or MAOB or MAOA.
- H2O + indole-3-acetaldehyde + NAD+ → 2 H+ + indoleacetate + NADH in the cytosol. MAR06714 (EC 1.2.1.3), encoded by ALDH3A2 or ALDH2 or ALDH1B1 or ALDH9A1 or ALDH7A1.
- 5-hydroxy-L-tryptophan + O2 → 5-hydroxy-N-formylkynurenine in the cytosol. MAR06716 (EC 1.13.11.52), encoded by IDO1 or IDO2.
- 5-hydroxy-N-formylkynurenine + H2O → 5-hydroxykynurenine + formate + H+ in the cytosol. MAR06717 (EC 3.5.1.9), encoded by AFMID.
- 5-hydroxykynurenine + H+ → 5-hydroxykynurenamine + CO2 in the cytosol. MAR06718 (EC 4.1.1.28), encoded by DDC.
- 5-hydroxykynurenamine + O2 → 4,6-dihydroxyquinoline + H+ + H2O2 + NH3 in the cytosol. MAR06719 (EC 1.4.3.4), encoded by MAOB or MAOA.
- salsolinol + SAM → H+ + N-methylsalsolinol + SAH in the cytosol. MAR06736 (EC 2.1.1.6), encoded by COMT or LRRC51 or TOMT. PMID 10556560, 8891913, 10556560, 8891913, 10556560, 8891913, 10556560, 8891913. Closed in the default model.
- H2O + salsolinol-1-carboxylate → dopamine + pyruvate in the cytosol. MAR06738, no gene assigned. PMID 10556560, 10556560, 8891914, 8891914, 8891914, 10556560. Closed in the default model.
- salsolinol-1-carboxylate → 1,2-dehydrosalsolinol + CO2 + 2 H+ in the cytosol. MAR06740 (EC 4.1.1.28), encoded by DDC. PMID 10556560, 8891913, 10556560, 8891913, 10556560, 8891913, 10556560, 8891913. Closed in the default model.
- 6,7-dihydroxy-1,2,3,4-tetrahydroisoquinoline + H2O → dopamine + formaldehyde in the cytosol. MAR06807, no gene assigned. PMID 8891913. Closed in the default model.
- 5-S-glutathionyl-dopamine → dopamine-O-quinone + GSH in the cytosol. MAR06811 (EC 2.5.1.18), encoded by MGST1 or GSTO2 or GSTP1 or MGST2 or GSTT2 or GSTZ1 or GSTT2B or GSTM1 or GSTM5 or GSTM3 or MGST3 or GSTO1 or HPGDS or GSTM4 or GSTA4 or GSTA3 or GSTA5 or GSTK1 or GSTM2 or GSTA1 or GSTA2. PMID 9164836, 10903891. Closed in the default model.
- 3,5-diiodo-L-thyronine + NADPH ⇌ 3-monoiodo-L-thyronine + iodide + NADP+ in the endoplasmic reticulum. MAR06849 (EC 1.97.1.10), encoded by DIO2 or DIO1.
- 3,5-diiodo-L-thyronine + iodide + NADP+ ⇌ NADPH + triiodothyronine in the endoplasmic reticulum. MAR06841 (EC 1.97.1.10), encoded by DIO2 or DIO1.
- 2-carboxy-2,3-dihydro-5,6-dihydroxyindole + H+ → L-dopaquinone in the cytosol. MAR06875, no gene assigned. PMID 11744399. Closed in the default model.
- 5-S-cysteinyldopa → cysteine + L-dopaquinone in the cytosol. MAR06877, no gene assigned. PMID 8931873, 8819121, 8819121, 8931873, 8819121, 8931873. Closed in the default model.
- 5-S-glutathionyl-L-dopa → GSH + L-dopaquinone in the cytosol. MAR06883 (EC 2.5.1.18), encoded by MGST1 or GSTO2 or GSTP1 or MGST2 or GSTT2 or GSTZ1 or GSTT2B or GSTM1 or GSTM5 or GSTM3 or MGST3 or GSTO1 or HPGDS or GSTM4 or GSTA4 or GSTA3 or GSTA5 or GSTK1 or GSTM2 or GSTA1 or GSTA2. PMID 10903891, 10903891, 10903891, 10903891. Closed in the default model.
- O2 + phenylalanine → 2-phenylacetamide + CO2 + H2O in the cytosol. MAR07628 (EC 1.11.1.7), encoded by PRDX6 or EPX or PXDN or PXDNL or LPO.
- 2-phenylacetamide + H2O → H+ + NH3 + phenylacetate in the cytosol. MAR07756 (EC 3.5.1.4), encoded by FAAH2.
- ATP + CoA + phenylacetate → AMP + phenylacetyl-CoA + PPi in the cytosol. MAR08794, no gene assigned.
- glutamine + phenylacetyl-CoA → CoA + phenylacetylglutamine in the cytosol. MAR08795, no gene assigned.
- glycine + phenylacetyl-CoA → CoA + H+ + phenylacetylglycine in the cytosol. MAR08796 (EC 2.3.1.13), encoded by GLYAT. Closed in the default model.
- O2 + phenylalanine + tetrahydrobiopterin → 4alpha-hydroxytetrahydrobiopterin + tyrosine in the cytosol. MAR08539 (EC 1.14.16.1), encoded by PAH. Closed in the default model.
- 3,3-diiodo-L-thyronine + iodide + NADP+ → NADPH + triiodothyronine in the cytosol. MAR06826 (EC 1.97.1.10, 1.97.1.11), encoded by DIO3 or DIO2 or DIO1. Closed in the default model.
- iodide + NADP+ + triiodothyronine ⇌ NADPH + thyroxine in the cytosol. MAR06854 (EC 1.97.1.10), encoded by DIO2 or DIO1.
- 3,3-diiodo-L-thyronine + PAPS → 3,3-diiodo-L-thyronine-4-O-sulfate + H+ + PAP in the cytosol. MAR06829 (EC 2.8.2.-), encoded by NDST1 or UST or CHST10 or CHST8 or SULT4A1 or CHST5 or HS6ST1 or NDST4 or CHST4 or CHST7 or HS2ST1 or CHST9 or GAL3ST2 or NDST3 or NDST2 or HS6ST2 or SULT1B1 or CHST2 or GAL3ST3 or CHST6 or HS6ST3 or GAL3ST4 or SULT1C4 or SULT1C2. PMID 10199779, 9463486, 8767510, 11397879, 12039030. Closed in the default model.
- 3,3-diiodo-L-thyronine-4-O-sulfate + H2O → 3,3-diiodo-L-thyronine + H+ + sulfate in the cytosol. MAR06831 (EC 3.1.6.2), encoded by STS. PMID 8767510, 2765556, 7263841, 11861502, 3988241. Closed in the default model.
- 3,3-diiodo-L-thyronine + iodide + NADP+ → NADPH + reverse triiodthyronine in the cytosol. MAR06834 (EC 1.97.1.10), encoded by DIO2 or DIO1. Closed in the default model.
- PAPS + reverse triiodthyronine → 3,5,3-triiodothyronine-4-sulfate + H+ + PAP in the cytosol. MAR06838 (EC 2.8.2.-), encoded by SULT1B1 or SULT1C2. PMID 10199779, 9463486, 8767510, 11397879, 12039030. Closed in the default model.
- 3,5,3-triiodothyronine-4-sulfate + H2O → H+ + reverse triiodthyronine + sulfate in the cytosol. MAR06839 (EC 3.1.6.2), encoded by STS. PMID 3988241, 8767510, 2765556, 7263841, 11861502. Closed in the default model.
- 3,5-diiodo-L-thyronine + PAPS → 3,5-diiodo-L-thyronine-4-O-sulfate + H+ + PAP in the cytosol. MAR06844 (EC 2.8.2.-), encoded by SULT1B1 or SULT1C2. PMID 10199779, 9463486, 8767510, 11397879, 12039030. Closed in the default model.
- 3,5-diiodo-L-thyronine-4-O-sulfate + H2O → 3,5-diiodo-L-thyronine + H+ + sulfate in the cytosol. MAR06845 (EC 3.1.6.2), encoded by STS. PMID 3988241, 8767510, 2765556, 7263841, 11861502. Closed in the default model.
- 3-monoiodo-L-thyronine + PAPS → 3-monoiodo-L-thyronine-4-O-sulfate + H+ + PAP in the cytosol. MAR06850 (EC 2.8.2.-), encoded by SULT1B1 or SULT1C2. PMID 10199779, 9463486, 8767510, 11397879, 12039030. Closed in the default model.
- 3-monoiodo-L-thyronine-4-O-sulfate + H2O → 3-monoiodo-L-thyronine + H+ + sulfate in the cytosol. MAR06851 (EC 3.1.6.2), encoded by STS. PMID 3988241, 8767510, 2765556, 7263841, 11861502. Closed in the default model.